One subsystem of 1283.78 (emmamglass/ProbioticsAndWomensHealth), a genome-scale metabolic model of Staphylococcus haemolyticus: 4 reactions and 6 genes.
The model file names no subsystems; reactions are grouped by the subsystem or pathway that their identifiers have in BiGG, VMH, KEGG or MetaCyc, so a group may be only a fragment of its pathway.
Gene identifiers with a prefix, such as shh:ShL2_00851, appear to be sequence matches in KEGG and can belong to other species.

1. ALAR, EC 5.1.1.1
   L-Alanine <-> D-Alanine  (cytosol)
   Genes: shh:ShL2_00851 or sha:SH1512

2. ALAALAr, EC 6.3.2.4
   ATP + 2 D-Alanine -> Ala-Ala + ADP + Phosphate + H+  (cytosol)
   Genes: sha:SH0954

3. D-Alanine Aminotransferase, EC 2.6.1.21
   2-Oxoglutarate + D-Alanine <-> Pyruvate + D-Glutamate  (cytosol)
   Genes: sha:SH1172

4. D-Alanine:poly(ribitol phosphate) ligase (AMP-forming), EC 6.1.1.13
   (Ribitol phosphate)n + ATP + D-Alanine <-> O-D-Alanyl-poly(ribitol phosphate) + PPi + AMP + H+  (cytosol)
   Genes: sha:SH2021 or sha:SH2019

Subsystem: D-Alanine metabolism